One subsystem of Lactobacillus parabuchneri strain FAM23168 (Tjmoutinho/Lactobacillus), a genome-scale metabolic model of Lentilactobacillus parabuchneri: 3 reactions and 3 genes.
The model file names no subsystems; reactions are grouped by the subsystem or pathway that their identifiers have in BiGG, VMH, KEGG or MetaCyc, so a group may be only a fragment of its pathway.

- L-Glutamate ⇌ D-Glutamate in the cytosol. glutamate racemase (EC 5.1.1.3), encoded by 152331_._22_._peg_._2222 or 152331_._22_._peg_._1241.
- ATP + D-Glutamate + UDP-N-acetylmuramoyl-L-alanine → ADP + Phosphate + H+ + UDP-N-acetylmuramoyl-L-alanyl-D-glutamate in the cytosol. UDP-N-acetylmuramoyl-L-alanine:D-glutamate ligase(ADP-forming) (EC 6.3.2.9), encoded by 152331_._22_._peg_._138.
- ATP + L-Alanine + UDP-MurNAc → ADP + Phosphate + H+ + UDP-N-acetylmuramoyl-L-alanine in the cytosol. UDP-N-acetylmuramate:L-alanine ligase (ADP-forming) (EC 6.3.2.8), no gene assigned.

Genes: 152331_._22_._peg_._138, 152331_._22_._peg_._2222, 152331_._22_._peg_._1241

Subsystem: D-Glutamine and D-glutamate metabolism